One subsystem of KBase model GCF_000026325.1, a genome-scale metabolic model of Escherichia coli UMN026: 71 reactions and 55 genes.
The model file names no subsystems; reactions are grouped by the subsystem or pathway that their identifiers have in BiGG, VMH, KEGG or MetaCyc, so a group may be only a fragment of its pathway.

reaction | equation | compartment | EC | gene rule | PMID
(S)-ureidoglycolate amidohydrolase (decarboxylating) | H2O + 2 H+ + Ureidoglycolate -> CO2 + 2 NH3 + Glyoxalate | cytosol | 3.5.1.116, 3.5.3.19 | ECUMN_0546 | -
ATP:AMP phosphotransferase | ATP + AMP + H+ <-> 2 ADP | cytosol | 2.7.4.3 | ECUMN_0513 | -
AMP phosphoribohydrolase | H2O + AMP <-> ribose-5-phosphate + Adenine | cytosol | 3.2.2.4 | ECUMN_2320 | -
Adenine aminohydrolase | H2O + H+ + Adenine -> NH3 + HYXN | cytosol | 3.5.4.2 | ECUMN_4192 | -
IMP:diphosphate phospho-D-ribosyltransferase | PRPP + HYXN -> PPi + H+ + IMP | cytosol | 2.4.2.8 | ECUMN_0122 | -
inosine-5'-phosphate:NADP+ oxidoreductase (aminating) | NADP + NH3 + IMP <-> NADPH + 2 H+ + GMP | cytosol | 1.6.6.8, 1.7.1.7 | ECUMN_0102 | -
Guanosine 5'-monophosphate phosphohydrolase | H2O + GMP -> Phosphate + Guanosine | cytosol | 3.1.3.5 | ECUMN_0519 and ECUMN_4472 | -
guanosine:phosphate alpha-D-ribosyltransferase | Phosphate + Guanosine <-> Guanine + Ribose 1-phosphate | cytosol | 2.4.2.1, 2.4.2.15 | ECUMN_5008 | -
GMP:diphosphate 5-phospho-alpha-D-ribosyltransferase | PRPP + Guanine -> PPi + H+ + GMP | cytosol | 2.4.2.22, 2.4.2.7, 2.4.2.8 | ECUMN_0122 or ECUMN_0304 | -
ATP:guanosine 5'-phosphotransferase | ATP + Guanosine <-> ADP + H+ + GMP | cytosol | 2.7.1.73 | ECUMN_0516 | -
ATP:GMP phosphotransferase | ATP + H+ + GMP <-> ADP + GDP | cytosol | 2.7.4.8 | ECUMN_4164 and ECUMN_4626 | -
Deoxyguanosine:orthophosphate ribosyltransferase | Phosphate + Deoxyguanosine <-> Guanine + deoxyribose-1-phosphate | cytosol | 2.4.2.1, 2.4.2.4 | ECUMN_5008 | -
Guanine aminohydrolase | H2O + H+ + Guanine -> NH3 + XAN | cytosol | 3.5.4.3 | ECUMN_3226 | -
hypoxanthine:NAD+ oxidoreductase | H2O + NAD + HYXN <-> NADH + H+ + XAN | cytosol | 1.17.1.4 | ECUMN_0316 or ECUMN_3209 or ECUMN_3210 or ECUMN_3211 | -
xanthine:NAD+ oxidoreductase | H2O + NAD + XAN -> NADH + H+ + Urate | cytosol | 1.1.1.204, 1.17.1.4 | ECUMN_0316 or (ECUMN_3210 and ECUMN_3211 and ECUMN_3209) | -
Xanthosine ribohydrolase | H2O + Xanthosine <-> D-Ribose + XAN | cytosol | 3.2.2.1, 3.2.2.8 | ECUMN_0031 and ECUMN_2498 | -
Adenosine ribohydrolase | H2O + Adenosine <-> D-Ribose + Adenine | cytosol | 3.2.2.1, 3.2.2.7, 3.2.2.8 | ECUMN_0031 and ECUMN_2498 | -
Inosine ribohydrolase | H2O + Inosine <-> D-Ribose + HYXN | cytosol | 3.2.2.1, 3.2.2.2, 3.2.2.8 | ECUMN_0031 and ECUMN_2498 | -
Guanosine ribohydrolase | H2O + Guanosine <-> D-Ribose + Guanine | cytosol | 3.2.2.1, 3.2.2.8 | ECUMN_2498 and ECUMN_0031 | -
inosine:phosphate alpha-D-ribosyltransferase | Phosphate + Inosine <-> HYXN + Ribose 1-phosphate | cytosol | 2.4.2.1, 2.4.2.15 | ECUMN_5008 | -
Deoxyinosine:orthophosphate ribosyltransferase | Phosphate + Deoxyinosine <-> HYXN + deoxyribose-1-phosphate | cytosol | 2.4.2.1, 2.4.2.4 | ECUMN_5008 | -
Deoxyadenosine:orthophosphate ribosyltransferase | Phosphate + Deoxyadenosine <-> Adenine + deoxyribose-1-phosphate | cytosol | 2.4.2.1 | ECUMN_5008 | -
AMP:diphosphate phospho-D-ribosyltransferase | PRPP + Adenine -> PPi + AMP + H+ | cytosol | 2.4.2.7, 2.4.2.8 | ECUMN_0508 | -
Adenosine:phosphate alpha-D-ribosyltransferase | Phosphate + Adenosine <-> Adenine + Ribose 1-phosphate | cytosol | 2.4.2.1 | ECUMN_5008 | -
Xanthosine:orthophosphate ribosyltransferase | Phosphate + Xanthosine <-> XAN + Ribose 1-phosphate | cytosol | 2.4.2.-, 2.4.2.1 | ECUMN_5008 | -
XMP:pyrophosphate phosphoribosyltransferase | PRPP + XAN -> PPi + H+ + XMP | cytosol | 2.4.2.22, 2.4.2.8 | ECUMN_0122 or ECUMN_0304 | -
Xanthosine 5'-phosphate phosphohydrolase | H2O + XMP -> Phosphate + Xanthosine | cytosol | 3.1.3.5 | ECUMN_0519 and ECUMN_4472 | -
IMP:NAD+ oxidoreductase | H2O + NAD + IMP <-> NADH + H+ + XMP | cytosol | 1.1.1.205 | ECUMN_2824 | -
IMP:L-aspartate ligase (GDP-forming) | GTP + L-Aspartate + IMP -> Phosphate + GDP + 2 H+ + Adenylosuccinate | cytosol | 6.3.4.4 | ECUMN_4710 | -
N6-(1,2-dicarboxyethyl)AMP AMP-lyase (fumarate-forming) | Adenylosuccinate <-> AMP + Fumarate | cytosol | 4.3.2.2 | ECUMN_1375 | -
1-(5'-Phosphoribosyl)-5-amino-4-(N-succinocarboxamide)-imidazole AMP-lyase | SAICAR <-> H+ + Fumarate + AICAR | cytosol | 4.3.2.2 | ECUMN_1375 | -
10-Formyltetrahydrofolate:5'-phosphoribosyl-5-amino-4-imidazolecarboxamide formyltransferase | 10-Formyltetrahydrofolate + AICAR <-> Tetrahydrofolate + FAICAR | cytosol | 2.1.2.3 | ECUMN_4530 | -
10-Formyltetrahydrofolate:5'-phosphoribosylglycinamide formyltransferase | 10-Formyltetrahydrofolate + GAR <-> H+ + Tetrahydrofolate + N-Formyl-GAR | cytosol | 2.1.2.2 | ECUMN_2814 | -
5'-Phosphoribosylformylglycinamide:L-glutamine amido-ligase (ADP-forming) | H2O + ATP + L-Glutamine + N-Formyl-GAR -> ADP + Phosphate + L-Glutamate + H+ + 5'-Phosphoribosylformylglycinamidine | cytosol | 6.3.5.3 | ECUMN_2877 | -
2-(Formamido)-N1-(5-phosphoribosyl)acetamidine cyclo-ligase (ADP-forming) | ATP + 5'-Phosphoribosylformylglycinamidine <-> ADP + Phosphate + H+ + AIR | cytosol | 6.3.3.1 | ECUMN_2813 | -
IMP 1,2-hydrolase (decyclizing) | H2O + IMP <-> FAICAR | cytosol | 2.1.2.3, 3.5.4.10 | ECUMN_4530 | -
Inosine 5'-monophosphate phosphohydrolase | H2O + IMP -> Phosphate + Inosine | cytosol | 3.1.3.5, 3.1.3.99 | ECUMN_0519 and ECUMN_4472 | -
ATP:inosine 5'-phosphotransferase | ATP + Inosine <-> ADP + H+ + IMP | cytosol | 2.7.1.73 | ECUMN_0516 | -
1-(5-Phospho-D-ribosyl)-5-amino-4-imidazolecarboxylate carboxy-lyase | H+ + 5'-Phosphoribosyl-4-carboxy-5-aminoimidazole -> CO2 + AIR | cytosol | 4.1.1.21 | (ECUMN_0562 and ECUMN_0563) or ECUMN_0562 or ECUMN_0563 | -
2'-Deoxyguanosine 5'-monophosphate phosphohydrolase | H2O + dGMP -> Phosphate + Deoxyguanosine | cytosol | 3.1.3.5 | ECUMN_0519 and ECUMN_4472 | -
2'-Deoxyguanosine 5'-triphosphate:oxydized-thioredoxin 2'-oxidoreductase | GTP + trdrd -> H2O + dGTP + trdox | cytosol | 1.17.4.2 | ECUMN_4771 | -
ATP:dGDP phosphotransferase | ATP + dGDP <-> ADP + dGTP | cytosol | 2.7.4.6 | ECUMN_2838 | -
(S)-Ureidoglycolate:NADP+ oxidoreductase | NADP + Ureidoglycolate <-> NADPH + H+ + Oxalurate | cytosol | 1.1.1.154 | ECUMN_0557 | -
(S)-Ureidoglycolate:NAD+ oxidoreductase | NAD + Ureidoglycolate <-> NADH + H+ + Oxalurate | cytosol | 1.1.1.154, 1.1.1.350 | ECUMN_0557 | -
rxn04457 | 5-Hydroxy-2-oxo-4-ureido-2,5-dihydro-1H-imidazole-5-carboxylate -> CO2 + (R)-Allantoin | cytosol | - | - | -
5-phosphoribosylamine:diphosphate phospho-alpha-D-ribosyltransferase (glutamate-amidating) | H2O + L-Glutamine + PRPP -> PPi + L-Glutamate + H+ + 5-Phosphoribosylamine | cytosol | 2.4.2.14 | ECUMN_2652 | -
5-Phospho-D-ribosylamine:glycine ligase (ADP-forming) | ATP + Glycine + 5-Phosphoribosylamine -> ADP + Phosphate + H+ + GAR | cytosol | 6.3.4.13 | ECUMN_4529 | -
ATP:GDP phosphotransferase | ATP + GDP <-> ADP + GTP | cytosol | 2.7.4.6 | ECUMN_2838 | -
Adenosine 5'-monophosphate phosphohydrolase | H2O + AMP -> Phosphate + Adenosine | cytosol | 3.1.3.5 | ECUMN_0519 and ECUMN_4472 | -
Adenosine aminohydrolase | H2O + H+ + Adenosine -> NH3 + Inosine | cytosol | 3.5.4.4 | ECUMN_1913 | -
P1,P4-bis(5'-adenosyl)-tetraphosphate nucleotidebisphosphohydrolase | H2O + AppppA -> 2 ADP | cytosol | 3.6.1.41 | ECUMN_0051 | -
ATP:(d)GMP phosphotransferase | ATP + H+ + dGMP <-> ADP + dGDP | cytosol | 2.7.4.12, 2.7.4.8 | ECUMN_4164 and ECUMN_4626 | -
1-(5-Phosphoribosyl)-5-amino-4-carboxyimidazole:L-aspartate ligase (ADP-forming) | ATP + L-Aspartate + 5'-Phosphoribosyl-4-carboxy-5-aminoimidazole -> ADP + Phosphate + H+ + SAICAR | cytosol | 6.3.2.6 | ECUMN_2789 | -
ATP:IDP phosphotransferase | ATP + IDP <-> ADP + ITP | cytosol | 2.7.4.6 | ECUMN_2838 | -
ADPribose ribophosphohydrolase | H2O + ADPribose -> AMP + 2 H+ + ribose-5-phosphate | cytosol | 3.6.1.-, 3.6.1.13, 3.6.1.21 | ECUMN_3519 | -
2'-Deoxyadenosine 5'-diphosphate:oxidized-thioredoxin 2'-oxidoreductase | ADP + trdrd -> H2O + dADP + trdox | cytosol | 1.17.4.1 | ECUMN_2572 or (ECUMN_3001 and ECUMN_3000 and ECUMN_3002) or ECUMN_2571 | -
ATP:dAMP phosphotransferase | ATP + H+ + dAMP <-> ADP + dADP | cytosol | 2.7.4.11, 2.7.4.3 | ECUMN_0513 | -
ATP:dADP phosphotransferase | ATP + dADP <-> ADP + dATP | cytosol | 2.7.4.6 | ECUMN_2838 | -
ATP:sulfate adenylyltransferase | ATP + Sulfate <-> PPi + APS | cytosol | 2.7.7.4 | ECUMN_3076 or ECUMN_3075 | -
ATP:adenylylsulfate 3'-phosphotransferase | ATP + APS <-> ADP + 3-phosphoadenylylsulfate + H+ | cytosol | 2.7.1.25 | ECUMN_3074 | -
ATP:GTP 3'-diphosphotransferase | ATP + GTP <-> AMP + 2 H+ + Guanosine 5'-triphosphate,3'-diphosphate | cytosol | 2.7.6.5 | ECUMN_3113 or ECUMN_4166 | -
Guanosine 3'-diphosphate 5'-triphosphate 5'-phosphohydrolase | H2O + Guanosine 5'-triphosphate,3'-diphosphate -> Phosphate + H+ + Guanosine 3',5'-bis(diphosphate) | cytosol | 3.6.1.11, 3.6.1.40 | ECUMN_4303 | -
guanosine-3',5'-bis(diphosphate) 3'-diphosphohydrolase | H2O + Guanosine 3',5'-bis(diphosphate) -> PPi + GDP | cytosol | 3.1.7.2 | ECUMN_3113 and ECUMN_4166 | -
ATP diphosphate-lyase (cyclizing; 3',5'-cyclic-AMP-forming) | ATP -> PPi + H+ + cAMP | cytosol | 4.6.1.1 | (ECUMN_4330 and ECUMN_3536) or (ECUMN_4330 and ECUMN_3536) | -
2',3'-Cyclic AMP 3'-nucleotidohydrolase | H2O + 2',3'-Cyclic AMP -> H+ + 3'-AMP | cytosol | 3.1.4.16 | ECUMN_4750 | -
2',3'-Cyclic GMP 3'-nucleotidohydrolase | H2O + 2',3'-Cyclic GMP -> H+ + Gp | cytosol | 3.1.4.16 | ECUMN_4750 | -
2'-Deoxyadenosine 5'-monophosphate phosphohydrolase | H2O + dAMP -> Phosphate + Deoxyadenosine | cytosol | 3.1.3.5 | ECUMN_0519 and ECUMN_4472 | -
Deoxyadenosine aminohydrolase | H2O + H+ + Deoxyadenosine -> NH3 + Deoxyinosine | cytosol | 3.5.4.4 | ECUMN_1913 | -
2'-Deoxyguanosine 5'-diphosphate:oxidized-thioredoxin 2'-oxidoreductase | GDP + trdrd -> H2O + dGDP + trdox | cytosol | 1.17.4.1 | ECUMN_2572 or (ECUMN_3001 and ECUMN_3000 and ECUMN_3002) or ECUMN_2571 | -
ATP:carbamate phosphotransferase | ATP + CO2 + NH3 <-> ADP + 2 H+ + Carbamoylphosphate | cytosol | 2.7.2.2 | ECUMN_0561 and ECUMN_0361 | -
2'-Deoxyadenosine 5'-triphosphate:oxydized-thioredoxin 2'-oxidoreductase | ATP + trdrd -> H2O + dATP + trdox | cytosol | 1.17.4.2 | ECUMN_4771 | -

Genes: ECUMN_0122, ECUMN_5008, ECUMN_1375, ECUMN_0316, ECUMN_3209, ECUMN_3210, ECUMN_3211, ECUMN_3074, ECUMN_3113, ECUMN_4166, ECUMN_0546, ECUMN_0102, ECUMN_0513, ECUMN_4192, ECUMN_0519, ECUMN_4472, ECUMN_2320, ECUMN_0562, ECUMN_0563, ECUMN_4771, ECUMN_0557, ECUMN_4303, ECUMN_0031, ECUMN_2498, ECUMN_0508, ECUMN_2652, ECUMN_2838, ECUMN_4710, ECUMN_0051, ECUMN_4164, ECUMN_4626, ECUMN_0304, ECUMN_2789, ECUMN_4530, ECUMN_3519, ECUMN_4529, ECUMN_2572, ECUMN_3001, ECUMN_3000, ECUMN_3002, ECUMN_2571, ECUMN_3076, ECUMN_3075, ECUMN_0516, ECUMN_4330, ECUMN_3536, ECUMN_2813, ECUMN_4750, ECUMN_2824, ECUMN_2877, ECUMN_0561, ECUMN_0361, ECUMN_3226, ECUMN_2814, ECUMN_1913

Subsystem: Purine metabolism